Andres (Talon-Jost/SynCom): L-phenylalanine degradation V
Organism: an organism or community that the file does not name
7 reactions and 3 genes.

1. 5,6,7,8-tetrahydropteridine:NAD+ oxidoreductase (rxn05087_c0), EC 1.5.1.34
   NAD + Tetrahydropteridine <=> H+ + NADH + Dihydropteridine  (cytosol)
   Genes: gnl_DSMZ_unitig_0_quiver_consensus_5805955_5804780
   KEGG R07354; MetaNetX MNXR97444

2. 5,6,7,8-tetrahydropteridine:NADP+ oxidoreductase (rxn05088_c0), EC 1.5.1.34
   NADP + Tetrahydropteridine <=> H+ + NADPH + Dihydropteridine  (cytosol)
   Genes: gnl_DSMZ_unitig_0_quiver_consensus_5805955_5804780
   KEGG R07355; MetaNetX MNXR97443

3. 5,6,7,8-tetrahydrobiopterin:NAD+ oxidoreductase (rxn01313_c0), EC 1.5.1.34
   H+ + NADH + Dihydrobiopterin <=> NAD + Tetrahydrobiopterin  (cytosol)
   Genes: gnl_DSMZ_unitig_0_quiver_consensus_5805955_5804780
   MetaNetX MNXR107172

4. 5,6,7,8-tetrahydrobiopterin:NADP+ oxidoreductase (rxn01314_c0), EC 1.5.1.34
   H+ + NADPH + Dihydrobiopterin <=> NADP + Tetrahydrobiopterin  (cytosol)
   Genes: gnl_DSMZ_unitig_0_quiver_consensus_5805955_5804780
   MetaNetX MNXR107173

5. L-Phenylalanine,tetrahydrobiopterin:oxygen oxidoreductase (4-hydroxylating) (rxn01315_c0), EC 1.14.16.1
   O2 + L-Phenylalanine + Tetrahydrobiopterin => H2O + L-Tyrosine + Dihydrobiopterin  (cytosol)
   Genes: gnl_DSMZ_unitig_0_quiver_consensus_1771891_1771211
   MetaNetX MNXR107174

6. 4a-hydroxytetrahydrobiopterin hydro-lyase (rxn03236_c0), EC 4.2.1.96
   4a-Hydroxytetrahydrobiopterin <=> H2O + Dihydrobiopterin  (cytosol)
   Genes: gnl_DSMZ_unitig_0_quiver_consensus_1770944_1770591
   MetaNetX MNXR109090

7. L-phenylalanine,tetrahydrobiopterin:oxygen oxidoreductase(4-hydroxylating) (rxn04989_c0), EC 1.14.16.1
   O2 + L-Phenylalanine + Tetrahydrobiopterin => L-Tyrosine + 4a-Hydroxytetrahydrobiopterin  (cytosol)
   Genes: gnl_DSMZ_unitig_0_quiver_consensus_1771891_1771211
   MetaNetX MNXR110899